One subsystem of Lactobacillus brevis DmCS_003 (Tjmoutinho/Lactobacillus), a genome-scale metabolic model of Levilactobacillus brevis: 8 reactions and 5 genes.
The model file names no subsystems; reactions are grouped by the subsystem or pathway that their identifiers have in BiGG, VMH, KEGG or MetaCyc, so a group may be only a fragment of its pathway.

1. 5,10-methylenetetrahydrofolate:NADP+ oxidoreductase, EC 1.5.1.5
   NADP + 5-10-Methylenetetrahydrofolate ⇌ NADPH + 5-10-Methenyltetrahydrofolate  (cytosol)
   Genes: 1580__SBML_DOT2SBML_DOT__peg_._344 and 1580__SBML_DOT2SBML_DOT__peg_._344

2. 5,10-Methenyltetrahydrofolate 5-hydrolase(decyclizing), EC 3.5.4.9
   H2O + 5-10-Methenyltetrahydrofolate ⇌ H+ + 10-Formyltetrahydrofolate  (cytosol)
   Genes: 1580__SBML_DOT2SBML_DOT__peg_._196 or (1580__SBML_DOT2SBML_DOT__peg_._344 and 1580__SBML_DOT2SBML_DOT__peg_._344)

3. Formate:tetrahydrofolate ligase (ADP-forming), EC 6.3.4.3
   ATP + Formate + Tetrahydrofolate ⇌ ADP + Phosphate + 10-Formyltetrahydrofolate  (cytosol)
   Genes: 1580__SBML_DOT2SBML_DOT__peg_._196

4. 5-Formyltetrahydrofolate:L-glutamate N-formiminotransferase, EC 2.1.2.5
   L-Glutamate + 5-Formyltetrahydrofolate ⇌ H+ + Tetrahydrofolate + N-Formyl-L-glutamate  (cytosol)
   Genes: 1580__SBML_DOT2SBML_DOT__peg_._330

5. 5,6,7,8-Tetrahydrofolate:NADP+ oxidoreductase, EC 1.5.1.3
   NADP + Tetrahydrofolate ⇌ NADPH + H+ + Dihydrofolate  (cytosol)
   Genes: 1580__SBML_DOT2SBML_DOT__peg_._124

6. Dihydrofolate:NADP+ oxidoreductase, EC 1.5.1.3
   NADP + Dihydrofolate ⇌ NADPH + H+ + Folate  (cytosol)
   Genes: 1580__SBML_DOT2SBML_DOT__peg_._124

7. 5-Formyltetrahydrofolate cyclo-ligase (ADP-forming), EC 6.3.3.2
   ATP + 5-Formyltetrahydrofolate → ADP + Phosphate + 5-10-Methenyltetrahydrofolate  (cytosol)
   Genes: 1580__SBML_DOT2SBML_DOT__peg_._365

8. 5-methyltetrahydrofolate:NADP+ oxidoreductase, EC 1.5.1.20
   NADPH + H+ + 5-10-Methylenetetrahydrofolate → NADP + 5-Methyltetrahydrofolate  (cytosol)

Subsystem: One carbon pool by folate